Lipoic acid metabolism in Prevotella ruminicola (strain ATCC 19189 / JCM 8958 / 23)
Subsystem of Path2Models BMID000000141980, a genome-scale metabolic model of Prevotella ruminicola (strain ATCC 19189 / JCM 8958 / 23). It holds 2 reactions and 1 gene.
The model assigns no subsystems; reactions are grouped by the KEGG pathway of their KEGG reaction, so a group may be only a fragment of its pathway. Arrows are two-way because the pipeline did not curate directions.

1. R07771, EC 2.7.7.63
   AMP + a [lipoyl-carrier protein] N6-lipoyl-L-lysine ⇌ lipoyl-AMP(1-) + apoprotein  (intracellular)
   Genes: PRU_RS10580 [PRU_2049]
   KEGG R07771

2. ATP:lipoate adenylyltransferase, EC 2.7.7.63
   H(+) + lipoate + ATP ⇌ diphosphate(3-) + lipoyl-AMP(1-)  (intracellular)
   Genes: PRU_RS10580 [PRU_2049]
   KEGG R07770